NAD metabolism in Escherichia coli KTE104
Subsystem of AGORA2 Escherichia coli KTE104, a genome-scale metabolic model of Escherichia coli KTE104, version 2.01. It holds 20 reactions and 30 genes.

1. L-aspartate oxidase, EC 1.4.3.16
   L-aspartate + H2O + O2 → Hydrogen peroxide + Ammonium + Oxaloacetate  (cytosol)
   Genes: WI5_RS11410 or WP_001094479.1

2. L-aspartate oxidase, EC 1.4.3.16
   L-aspartate + Fumarate → H+ + Iminoaspartate + Succinate  (cytosol)

3. quinolinate synthase, EC 4.1.99.-
   Dihydroxyacetone phosphate + Iminoaspartate → 2 H2O + phosphate + quinolinate(2-)  (cytosol)
   Genes: 1169372.3.761.peg

4. Nicotinate-Nucleotide Diphosphorylase (Carboxylating), EC 2.4.2.19
   2 H+ + 5-Phospho-alpha-D-ribose 1-diphosphate + quinolinate(2-) → CO2 + Nicotinate D-ribonucleotide + Diphosphate  (cytosol)
   Genes: 1169372.3.107.peg

5. Nicotinate-Nucleotide Adenylyltransferase, EC 2.7.7.1, 2.7.7.18
   ATP + H+ + Nicotinate D-ribonucleotide → Deamino-NAD+ + Diphosphate  (cytosol)
   Genes: 1169372.3.671_4.peg

6. NAD synthase (nh3), EC 6.3.1.5, 6.3.5.1
   ATP + Deamino-NAD+ + Ammonium → AMP + H+ + NAD+ + Diphosphate  (cytosol)
   Genes: 1169372.3.1747.peg

7. NAD Synthase (Glutamine-Hydrolysing), EC 6.3.5.1
   ATP + Deamino-NAD+ + L-glutamine + H2O → AMP + L-glutamate + H+ + NAD+ + Diphosphate  (cytosol)
   Genes: WP_019841503.1

8. Nicotinate-nucleotide dimethylbenzimidazole phosphoribosyltransferase, EC 2.4.2.21
   5,6-Dimethylbenzimidazole + Nicotinate D-ribonucleotide → N1-(5-Phospho-alpha-D-ribosyl)-5,6-dimethylbenzimidazole + H+ + Nicotinate  (cytosol)
   Genes: WI5_RS14820 or WP_001166163.1

9. NAPRTase, EC 2.4.2.11
   H+ + Nicotinate + 5-Phospho-alpha-D-ribose 1-diphosphate → Nicotinate D-ribonucleotide + Diphosphate  (cytosol)
   Genes: WP_001304764.1 or WI5_RS20705

10. Nicotinate D-Ribonucleotide Phosphohydrolase, EC 3.1.3.-, 3.1.3.5
   H2O + Nicotinate D-ribonucleotide → Nicotinate D-ribonucleoside + phosphate  (cytosol)
   Genes: WI5_RS03805 or WI5_RS03820 or WI5_RS00595 or WI5_RS03815

11. nucleotide phosphatase, EC 2.4.2.1
   H+ + Nicotinate + alpha-D-Ribose 1-phosphate ⇌ Nicotinate D-ribonucleoside + phosphate  (cytosol)
   Genes: WI5_RS01395 or (WP_000283879.1 or WP_000224879.1)

12. L-aspartate oxidase, EC 1.4.3.16
   L-aspartate + O2 → Hydrogen peroxide + H+ + Iminoaspartate  (cytosol)
   Genes: 1169372.3.2731.peg

13. NAD Kinase, EC 2.7.1.23
   ATP + NAD+ → ADP + H+ + NADP+  (cytosol)
   Genes: WI5_RS11220

14. NAD kinase (dTTP), EC 2.7.1.23
   dTTP + NAD+ → dTDP + H+ + NADP+  (cytosol)
   Genes: WI5_RS11220

15. NADP phosphatase, EC 3.1.3.-, 3.1.3.1, 3.1.3.2
   H2O + NADP+ → NAD+ + phosphate  (cytosol)
   Genes: WP_001535405.1

16. nicotinamide-nucleotide adenylyltransferase, EC 2.7.7.1, 2.7.7.18
   ATP + H+ + NMN → NAD+ + Diphosphate  (cytosol)
   Genes: WI5_RS01365 or WI5_RS22275

17. NMN phosphatase, EC 3.1.3.2
   ADP + H+ + NMN → ATP + N-Ribosylnicotinamide  (cytosol)
   Genes: WI5_RS01365 or WI5_RS17670

18. Purine-Nucleoside Phosphorylase, EC 2.4.2.-, 2.4.2.1
   phosphate + N-Ribosylnicotinamide ⇌ H+ + Nicotinamide + alpha-D-Ribose 1-phosphate  (cytosol)
   Genes: WI5_RS01395 or (WP_000224879.1 or WP_000283879.1)

19. nicotinamidase, EC 3.5.1.19
   H2O + Nicotinamide → Nicotinate + Ammonium  (cytosol)
   Genes: WI5_RS16115

20. NAD(P) transhydrogenase (B-specific), EC 1.6.1.1
   NAD+ + NADPH ⇌ NADH + NADP+  (cytosol)
   Genes: (WI5_RS03690 or WP_001120810.1) or WI5_RS17840 or (WI5_RS17845 or WP_000014036.1)